Path2Models BMID000000140782: Penicillin and cephalosporin biosynthesis
Organism: Halomonas elongata (strain ATCC 33173 / DSM 2581 / NBRC 15536 / NCIMB 2198 / 1H9)
1 reaction and 1 gene.
The model assigns no subsystems; reactions are grouped by the KEGG pathway of their KEGG reaction, so a group may be only a fragment of its pathway. Arrows are two-way because the pipeline did not curate directions.

reaction | equation | compartment | EC | gene rule | PMID
Penicillin hydrolase | H2O + penicillin ⇌ penicilloic acid | intracellular | 3.5.2.6 | bla | -